A KEGG organism pathway
Organism: Burkholderia sp. FERM BP-3421 (Prokaryotes > Bacteria > Betaproteobacteria > Burkholderia)
Genes are placed on KEGG's reference pathway by orthology. The organism may not use every step.
Only part of this genome's gene assignments is listed here.

Reactions:
  Phosphoenolpyruvate <=> 3-Phosphonopyruvate (R00661, EC 5.4.2.9). Catalysed by phosphoenolpyruvate phosphomutase: aepX (Bsp3421_002485), aepX (Bsp3421_005761).
  3-Phosphonopyruvate => Phosphonoacetaldehyde. 3-Phosphonopyruvate <=> Phosphonoacetaldehyde + CO2 (R04053, EC 4.1.1.82). Catalysed by phosphonopyruvate decarboxylase: aepY (Bsp3421_002486), aepY (Bsp3421_005762).
  Phosphonoacetate => Acetate. Phosphonoacetate + H2O <=> Acetate + Orthophosphate (R00318, EC 3.11.1.2). Catalysed by phosphonoacetate hydrolase: phnA (Bsp3421_001321).
  Methylphosphonate => alpha-D-Ribose 1-methylphosphonate 5-triphosphate. ATP + Methylphosphonate <=> alpha-D-Ribose 1-methylphosphonate 5-triphosphate + Adenine (R10185, EC 2.7.8.37). Catalysed by alpha-D-ribose 1-methylphosphonate 5-triphosphate synthase subunit PhnL: phnL (Bsp3421_002521); alpha-D-ribose 1-methylphosphonate 5-triphosphate synthase subunit PhnH: phnH (Bsp3421_002525); alpha-D-ribose 1-methylphosphonate 5-triphosphate synthase subunit PhnG: phnG (Bsp3421_002526).
  alpha-D-Ribose 1-methylphosphonate 5-triphosphate => alpha-D-Ribose 1-methylphosphonate 5-phosphate. alpha-D-Ribose 1-methylphosphonate 5-triphosphate + H2O <=> alpha-D-Ribose 1-methylphosphonate 5-phosphate + Diphosphate (R10186, EC 3.6.1.63). Catalysed by alpha-D-ribose 1-methylphosphonate 5-triphosphate diphosphatase: Bsp3421_002520.

Name of this pathway: Phosphonate and phosphinate metabolism - Burkholderia sp. FERM BP-3421
KEGG pathway burf00440
Class: Metabolism > Metabolism of other amino acids
